143387.63 (emmamglass/PATHGENN): Glutathione metabolism
Organism: Fusobacterium necrophorum subsp. funduliforme
6 reactions and 5 genes.
The model file names no subsystems; reactions are grouped by the subsystem or pathway that their identifiers have in BiGG, VMH, KEGG or MetaCyc, so a group may be only a fragment of its pathway.
The model names genes by KEGG entries, such as hpaz:K756_11830. These are probably homologs, not this organism's own genes.

1. (5-Glutamyl)-peptide:amino-acid 5-glutamyltransferase (rxn11997_c), EC 2.3.2.2
   R-S-Glutathione + H2O <=> R-S-Cysteinylglycine + L-Glutamate  (cytosol)
   Genes: hpaz:K756_11830

2. Glutathione Gamma-Glutamylaminopeptidase (rxn33431_c), EC 2.3.2.2, 3.4.19.13
   H2O + GSH <=> L-Glutamate + Cys-Gly  (cytosol)
   Genes: hpaz:K756_11830

3. L-cysteinylglycine dipeptidase (rxn32991_c), EC 3.4.11.1, 3.4.11.2, 3.4.11.23
   Cys-Gly + H2O <=> Glycine + L-Cysteine  (cytosol)
   Genes: fnf:BSQ88_03060 or fnf:BSQ88_03635 or fnf:BSQ88_05530

4. Cytosol Aminopeptidase (rxn31689_c), EC 3.4.11.1, 3.4.11.2, 3.4.11.23
   R-S-Cysteinylglycine + H2O <=> Glycine + R-S-Alanine  (cytosol)
   Genes: fnf:BSQ88_03060 or fnf:BSQ88_03635 or fnf:BSQ88_05530

5. Glutathione:L-Amino-Acid 5-Glutamyltransferase (rxn05952_c), EC 2.3.2.2
   L-Amino acid + GSH <=> (5-L-Glutamyl)-L-amino acid + Cys-Gly  (cytosol)
   Genes: hpaz:K756_11830

6. GLUTATHIONE PEROXIDASE 6 (rxn33349_c), EC 1.11.1.9
   H2O2 + 2 GSH => 2 H2O + Oxidized glutathione  (cytosol)
   Genes: fnf:BSQ88_08560

Genes: fnf:BSQ88_03060, fnf:BSQ88_03635, fnf:BSQ88_05530, hpaz:K756_11830, fnf:BSQ88_08560